A KEGG organism pathway
Organism: Amycolatopsis sp. AA4 (Prokaryotes > Bacteria > Actinomycetota > Amycolatopsis)
Projected from a reference pathway through KEGG orthologs, so not all of it need apply to this organism.

Reactions:
* Trinitrotoluene => 4-Hydroxylamino-2,6-dinitrotoluene. Trinitrotoluene + 2 NADPH + 2 H+ <=> 4-Hydroxylamino-2,6-dinitrotoluene + 2 NADP+ + H2O (R08014, EC 1.-.-.-). Catalysed by N-ethylmaleimide reductase: CU254_36755.
* Trinitrotoluene => 4-Hydroxylamino-2,6-dinitrotoluene. Trinitrotoluene + 2 NADH + 2 H+ <=> 4-Hydroxylamino-2,6-dinitrotoluene + 2 NAD+ + H2O (R08017, EC 1.-.-.-). Catalysed by N-ethylmaleimide reductase: CU254_36755.
* Trinitrotoluene => 2-Hydroxylamino-4,6-dinitrotoluene. Trinitrotoluene + 2 NADH + 2 H+ <=> 2-Hydroxylamino-4,6-dinitrotoluene + 2 NAD+ + H2O (R08042, EC 1.-.-.-). Catalysed by N-ethylmaleimide reductase: CU254_36755.

The pathway described above: Nitrotoluene degradation - Amycolatopsis sp. AA4
KEGG pathway amyc00633
Class: Metabolism > Xenobiotics biodegradation and metabolism
